Pathway: Streptomycin biosynthesis - Synechococcus sp. KORDI-49
KEGG pathway synr00521
Organism: Synechococcus sp. KORDI-49 (Prokaryotes > Bacteria > Cyanobacteriota > Synechococcus)
Projected from a reference pathway through KEGG orthologs, so not all of it need apply to this organism.
Class: Metabolism > Biosynthesis of other secondary metabolites

Streptomycin is an aminocyclitol-aminoglycoside antibiotic produced by Streptomyces griseus. Streptomycin consists of aminocyclitol (streptidine), 6-deoxyhexose (streptose), and N-methyl-L-glucosamine moieties, which are formed by independent biosynthetic pathways. All of the moieties are derived from D-glucose. The streptidine moiety is synthesized via myo-inositol, which is then oxidized at C-1 and transaminated to give scyllo-inosamine. After phosphorylation, the compound is transamidinated by arginine. The same procedure is repeated at the C-3 position. The streptose moiety is made from D-glucose via a dTDP-glucose pathway. The exact biosynthetic route for the N-methyl-L-glucosamine moiety is unknown, though the biosynthetic gene cluster have been proposed.

## dTDP-L-Rha biosynthesis, Glc-1P => dTDP-L-Rha (module M00793, complete in this genome)
(1) D-Glucose 1-phosphate => dTDP-glucose. dTTP + D-Glucose 1-phosphate <=> Diphosphate + dTDP-glucose (R02328, EC 2.7.7.24). Catalysed by glucose-1-phosphate thymidylyltransferase: KR49_05330.
(2) dTDP-glucose => dTDP-4-oxo-6-deoxy-D-glucose. dTDP-glucose <=> dTDP-4-oxo-6-deoxy-D-glucose + H2O (R06513, EC 4.2.1.46). Catalysed by dTDP-glucose 4,6-dehydratase: KR49_05345.
(3) dTDP-4-oxo-6-deoxy-D-glucose <=> dTDP-4-dehydro-beta-L-rhamnose (R06514, EC 5.1.3.13). Catalysed by dTDP-4-dehydrorhamnose 3,5-epimerase: KR49_05335.
(4) dTDP-4-dehydro-beta-L-rhamnose => dTDP-L-rhamnose. dTDP-L-rhamnose + NADP+ <=> dTDP-4-dehydro-beta-L-rhamnose + NADPH + H+ (R02777, EC 1.1.1.133). Catalysed by dTDP-4-dehydrorhamnose reductase: KR49_05340.

## Further reactions
  D-Glucose 1-phosphate <=> D-Glucose 6-phosphate (R08639, EC 5.4.2.2). Catalysed by phosphoglucomutase: KR49_07020.
  1D-myo-Inositol 3-phosphate => myo-Inositol. 1D-myo-Inositol 3-phosphate + H2O <=> myo-Inositol + Orthophosphate (R01187, EC 3.1.3.25). Catalysed by myo-inositol-1(or 4)-monophosphatase: KR49_01940, KR49_07215.
  D-Glucose => D-Glucose 6-phosphate. ATP + D-Glucose <=> ADP + D-Glucose 6-phosphate (R00299, EC 2.7.1.2). Catalysed by glucokinase: KR49_00590; glucokinase: KR49_00555.

## Modules complete in this genome
  dTDP-L-Rha biosynthesis, Glc-1P => dTDP-L-Rha (M00793)
